Pathway: Nucleotide excision repair - Brucella canis Oliveri
KEGG pathway bol03420
Organism: Brucella canis Oliveri (Prokaryotes > Bacteria > Alphaproteobacteria > Brucella)
Genes are placed on KEGG's reference pathway by orthology. The organism may not use every step.
Class: Genetic Information Processing > Replication and repair

Nucleotide excision repair (NER) is a mechanism to recognize and repair bulky DNA damage caused by compounds, environmental carcinogens, and exposure to UV-light. In humans hereditary defects in the NER pathway are linked to at least three diseases: xeroderma pigmentosum (XP), Cockayne syndrome (CS), and trichothiodystrophy (TTD). The repair of damaged DNA involves at least 30 polypeptides within two different sub-pathways of NER known as transcription-coupled repair (TCR-NER) and global genome repair (GGR-NER). TCR refers to the expedited repair of lesions located in the actively transcribed strand of genes by RNA polymerase II (RNAP II). In GGR-NER the first step of damage recognition involves XPC-hHR23B complex together with XPE complex (in prokaryotes, uvrAB complex). The following steps of GGR-NER and TCR-NER are similar.

## Genes
- mfd (BCOUA_II0579): mfd [K03723; EC 5.6.2.4]
- uvrA (BCOUA_I1104): uvrA [K03701]
- uvrB (BCOUA_I1512): uvrB [K03702]
- uvrC (BCOUA_I0699): uvrC [K03703]
- BCOUA_I1413: unnamed protein product [K03657; EC 5.6.2.4]
- polA (BCOUA_I0123): polA [K02335; EC 2.7.7.7]
- ligA (BCOUA_I1420): ligA [K01972; EC 6.5.1.2]
